Anthocyanin biosynthesis in Companilactobacillus paralimentarius
Subsystem of Lactobacillus paralimentarius DSM 13961 = JCM 10707 (Tjmoutinho/Lactobacillus), a genome-scale metabolic model of Companilactobacillus paralimentarius. It holds 6 reactions and 1 gene.
The model file names no subsystems; reactions are grouped by the subsystem or pathway that their identifiers have in BiGG, VMH, KEGG or MetaCyc, so a group may be only a fragment of its pathway.

1. hydroxycinnamoyl-CoA:anthocyanidin 3,5-diglucoside 5-O-glucoside-6'''-O-hydroxycinnamoyltransferase, EC 2.3.1.153
   4-Coumaroyl-CoA + Pelargonin <=> CoA + Pelargonidin 3-O-beta-D-glucoside 5-O-(6-coumaroyl-beta-D-glucoside)  (cytosol)
   Genes: 1423765_._3_._peg_._781

2. hydroxycinnamoyl-CoA:anthocyanidin 3,5-diglucoside 5-O-glucoside-6'''-O-hydroxycinnamoyltransferase, EC 2.3.1.153
   Caffeoyl-CoA + Cyanin <=> CoA + Cyanidin 3-glucoside 5-caffeoylglucoside  (cytosol)
   Genes: 1423765_._3_._peg_._781

3. hydroxycinnamoyl-CoA:anthocyanidin 3,5-diglucoside 5-O-glucoside-6'''-O-hydroxycinnamoyltransferase, EC 2.3.1.153
   Caffeoyl-CoA + Delphin <=> CoA + Delphinidin 3-glucoside 5-caffoyl-glucoside  (cytosol)
   Genes: 1423765_._3_._peg_._781

4. hydroxycinnamoyl-CoA:anthocyanidin 3,5-diglucoside 5-O-glucoside-6'''-O-hydroxycinnamoyltransferase, EC 2.3.1.153
   4-Coumaroyl-CoA + Delphin <=> CoA + Delphinidin 3-O-beta-D-glucoside 5-O-(6-coumaroyl-beta-D-glucoside)  (cytosol)
   Genes: 1423765_._3_._peg_._781

5. hydroxycinnamoyl-CoA:anthocyanidin 3,5-diglucoside 5-O-glucoside-6'''-O-hydroxycinnamoyltransferase, EC 2.3.1.153
   Caffeoyl-CoA + Pelargonin <=> CoA + Pelargonidin 3-glucoside 5-caffeoylglucoside  (cytosol)
   Genes: 1423765_._3_._peg_._781

6. hydroxycinnamoyl-CoA:anthocyanidin 3,5-diglucoside 5-O-glucoside-6'''-O-hydroxycinnamoyltransferase, EC 2.3.1.153
   4-Coumaroyl-CoA + Cyanin <=> CoA + Cyanidin 3-O-beta-D-glucoside 5-O-(6-coumaroyl-beta-D-glucoside)  (cytosol)
   Genes: 1423765_._3_._peg_._781